One subsystem of AGORA2 Escherichia coli DEC4A, a genome-scale metabolic model of Escherichia coli DEC4A, version 2.01: 1135 reactions (part 2 of 6).

reaction | equation | compartment | EC | gene rule | PMID
L-alanyl-L-glutamine diffusion extracellular to periplasm | L-alanyl-L-glutamine [extracellular space] ⇌ L-alanyl-L-glutamine [periplasm] | several | - | - | -
L-alanyl-L-glutamine transport via ABC system, periplasmatic | L-alanyl-L-glutamine [periplasm] + ATP [cytosol] + H2O [cytosol] → ADP [cytosol] + L-alanyl-L-glutamine [cytosol] + H+ [cytosol] + phosphate [cytosol] | several | - | - | -
L-alanyl-L-glutamate diffusion extracellular to periplasm | L-alanyl-L-glutamate [extracellular space] ⇌ L-alanyl-L-glutamate [periplasm] | several | - | - | -
L-alanyl-L-glutamate transport via ABC system, periplasmatic | L-alanyl-L-glutamate [periplasm] + ATP [cytosol] + H2O [cytosol] → ADP [cytosol] + L-alanyl-L-glutamate [cytosol] + H+ [cytosol] + phosphate [cytosol] | several | - | - | -
L-alanylglycine diffusion extracellular to periplasm | L-alanylglycine [extracellular space] ⇌ L-alanylglycine [periplasm] | several | - | - | -
L-alanylglycine transport via ABC system, periplasmatic | L-alanylglycine [periplasm] + ATP [cytosol] + H2O [cytosol] → ADP [cytosol] + L-alanylglycine [cytosol] + H+ [cytosol] + phosphate [cytosol] | several | - | - | -
L-alanyl-L-histidine diffusion extracellular to periplasm | L-alanyl-L-histidine [extracellular space] ⇌ L-alanyl-L-histidine [periplasm] | several | - | - | -
L-alanyl-L-histidine transport via ABC system, periplasmatic | L-alanyl-L-histidine [periplasm] + ATP [cytosol] + H2O [cytosol] → ADP [cytosol] + L-alanyl-L-histidine [cytosol] + H+ [cytosol] + phosphate [cytosol] | several | - | - | -
L-alanyl-L-leucine diffusion extracellular to periplasm | L-alanyl-L-leucine [extracellular space] ⇌ L-alanyl-L-leucine [periplasm] | several | - | - | -
L-alanyl-L-leucine transport via ABC system, periplasmatic | L-alanyl-L-leucine [periplasm] + ATP [cytosol] + H2O [cytosol] → ADP [cytosol] + L-alanyl-L-leucine [cytosol] + H+ [cytosol] + phosphate [cytosol] | several | - | - | -
L-alanyl-L-threonine diffusion extracellular to periplasm | L-alanyl-L-threonine [extracellular space] ⇌ L-alanyl-L-threonine [periplasm] | several | - | - | -
L-alanyl-L-threonine transport via ABC system, periplasmatic | L-alanyl-L-threonine [periplasm] + ATP [cytosol] + H2O [cytosol] → ADP [cytosol] + L-alanyl-L-threonine [cytosol] + H+ [cytosol] + phosphate [cytosol] | several | - | - | -
D-alanine diffusion extracellular to periplasm | D-alanine [extracellular space] ⇌ D-alanine [periplasm] | several | - | - | -
D-Alanine Transport via Proton Symport, periplasmatic | D-alanine [periplasm] + H+ [periplasm] ⇌ D-alanine [cytosol] + H+ [cytosol] | several | - | - | -
L-alanine diffusion extracellular to periplasm | L-alanine [extracellular space] ⇌ L-alanine [periplasm] | several | - | - | -
Transport of Alanine via Pat4, periplasmatic | L-alanine [periplasm] ⇌ L-alanine [cytosol] | several | - | - | -
L-alanine transport in via proton symport, periplasmatic | L-alanine [periplasm] + H+ [periplasm] → L-alanine [cytosol] + H+ [cytosol] | several | - | - | -
Allantoin diffusion extracellular to periplasm | Allantoin [extracellular space] ⇌ Allantoin [periplasm] | several | - | - | -
Allatoin transport in via proton symport, periplasmatic | Allantoin [periplasm] + H+ [periplasm] ⇌ Allantoin [cytosol] + H+ [cytosol] | several | - | - | -
4-Hydroxyalprazolam Glucuronide diffusion extracellular to periplasm | 4-Hydroxyalprazolam Glucuronide [extracellular space] ⇌ 4-Hydroxyalprazolam Glucuronide [periplasm] | several | - | - | -
Glucuronate transport in via proton symport 4-Hydroxyalprazolam Glucuronide, periplasmatic | 4-Hydroxyalprazolam Glucuronide [periplasm] + H+ [periplasm] → 4-Hydroxyalprazolam Glucuronide [cytosol] + H+ [cytosol] | several | - | - | -
beta-glucuronidase reaction product export 4-Hydroxyalprazolam, periplasmatic | 4-Hydroxyalprazolam [cytosol] → 4-Hydroxyalprazolam [periplasm] | several | - | - | -
4-Hydroxyalprazolam diffusion extracellular to periplasm | 4-Hydroxyalprazolam [extracellular space] ⇌ 4-Hydroxyalprazolam [periplasm] | several | - | - | -
Alpha-Hydroxyalprazolam Glucuronide diffusion extracellular to periplasm | Alpha-Hydroxyalprazolam Glucuronide [extracellular space] ⇌ Alpha-Hydroxyalprazolam Glucuronide [periplasm] | several | - | - | -
Glucuronate transport in via proton symport Alpha-Hydroxyalprazolam Glucuronide, periplasmatic | Alpha-Hydroxyalprazolam Glucuronide [periplasm] + H+ [periplasm] → Alpha-Hydroxyalprazolam Glucuronide [cytosol] + H+ [cytosol] | several | - | - | -
beta-glucuronidase reaction product export Alpha-Hydroxyalprazolam, periplasmatic | Alpha-Hydroxyalprazolam [cytosol] → Alpha-Hydroxyalprazolam [periplasm] | several | - | - | -
Alpha-Hydroxyalprazolam diffusion extracellular to periplasm | Alpha-Hydroxyalprazolam [extracellular space] ⇌ Alpha-Hydroxyalprazolam [periplasm] | several | - | - | -
Desmethylalfentanil Glucuronide (AM14 Glucuronide) diffusion extracellular to periplasm | Desmethylalfentanil Glucuronide (AM14 Glucuronide) [extracellular space] ⇌ Desmethylalfentanil Glucuronide (AM14 Glucuronide) [periplasm] | several | - | - | -
Glucuronate transport in via proton symport Desmethylalfentanil Glucuronide (AM14 Glucuronide), periplasmatic | Desmethylalfentanil Glucuronide (AM14 Glucuronide) [periplasm] + H+ [periplasm] → Desmethylalfentanil Glucuronide (AM14 Glucuronide) [cytosol] + H+ [cytosol] | several | - | - | -
beta-glucuronidase reaction product export Desmethylalfentanil (AM14), periplasmatic | Desmethylalfentanil (AM14) [cytosol] → Desmethylalfentanil (AM14) [periplasm] | several | - | - | -
Desmethylalfentanil (AM14) diffusion extracellular to periplasm | Desmethylalfentanil (AM14) [extracellular space] ⇌ Desmethylalfentanil (AM14) [periplasm] | several | - | - | -
beta-glucuronidase reaction product export AM1c (cyclosporine), periplasmatic | AM1c (cyclosporine) [cytosol] → AM1c (cyclosporine) [periplasm] | several | - | - | -
AM1c (cyclosporine) diffusion extracellular to periplasm | AM1c (cyclosporine) [extracellular space] ⇌ AM1c (cyclosporine) [periplasm] | several | - | - | -
AM1c-glucuronide (cyclosporine) diffusion extracellular to periplasm | AM1c-glucuronide (cyclosporine) [extracellular space] ⇌ AM1c-glucuronide (cyclosporine) [periplasm] | several | - | - | -
Glucuronate transport in via proton symport AM1c-glucuronide (cyclosporine), periplasmatic | AM1c-glucuronide (cyclosporine) [periplasm] + H+ [periplasm] → AM1c-glucuronide (cyclosporine) [cytosol] + H+ [cytosol] | several | - | - | -
N-(4-Hydroxyphenyl)Propanamide Glucuronide (AM5 Glucuronide) diffusion extracellular to periplasm | N-(4-Hydroxyphenyl)Propanamide Glucuronide (AM5 Glucuronide) [extracellular space] ⇌ N-(4-Hydroxyphenyl)Propanamide Glucuronide (AM5 Glucuronide) [periplasm] | several | - | - | -
Glucuronate transport in via proton symport N-(4-Hydroxyphenyl)Propanamide Glucuronide (AM5 Glucuronide), periplasmatic | N-(4-Hydroxyphenyl)Propanamide Glucuronide (AM5 Glucuronide) [periplasm] + H+ [periplasm] → N-(4-Hydroxyphenyl)Propanamide Glucuronide (AM5 Glucuronide) [cytosol] + H+ [cytosol] | several | - | - | -
beta-glucuronidase reaction product export N-(4-Hydroxyphenyl)Propanamide (AM5), periplasmatic | N-(4-Hydroxyphenyl)Propanamide (AM5) [cytosol] → N-(4-Hydroxyphenyl)Propanamide (AM5) [periplasm] | several | - | - | -
N-(4-Hydroxyphenyl)Propanamide (AM5) diffusion extracellular to periplasm | N-(4-Hydroxyphenyl)Propanamide (AM5) [extracellular space] ⇌ N-(4-Hydroxyphenyl)Propanamide (AM5) [periplasm] | several | - | - | -
Desmethylnoralfentanil Glucuronide (AM6 Glucuronide) diffusion extracellular to periplasm | Desmethylnoralfentanil Glucuronide (AM6 Glucuronide) [extracellular space] ⇌ Desmethylnoralfentanil Glucuronide (AM6 Glucuronide) [periplasm] | several | - | - | -
Glucuronate transport in via proton symport Desmethylnoralfentanil Glucuronide (AM6 Glucuronide), periplasmatic | Desmethylnoralfentanil Glucuronide (AM6 Glucuronide) [periplasm] + H+ [periplasm] → Desmethylnoralfentanil Glucuronide (AM6 Glucuronide) [cytosol] + H+ [cytosol] | several | - | - | -
beta-glucuronidase reaction product export Desmethylnoralfentanil (AM6), periplasmatic | Desmethylnoralfentanil (AM6) [cytosol] → Desmethylnoralfentanil (AM6) [periplasm] | several | - | - | -
Desmethylnoralfentanil (AM6) diffusion extracellular to periplasm | Desmethylnoralfentanil (AM6) [extracellular space] ⇌ Desmethylnoralfentanil (AM6) [periplasm] | several | - | - | -
Carboxylamiodarone Glucuronide (M19) diffusion extracellular to periplasm | Carboxylamiodarone Glucuronide (M19) [extracellular space] ⇌ Carboxylamiodarone Glucuronide (M19) [periplasm] | several | - | - | -
Glucuronate transport in via proton symport Carboxylamiodarone Glucuronide (M19), periplasmatic | Carboxylamiodarone Glucuronide (M19) [periplasm] + H+ [periplasm] → Carboxylamiodarone Glucuronide (M19) [cytosol] + H+ [cytosol] | several | - | - | -
beta-glucuronidase reaction product export Carboxylamiodarone (M12), periplasmatic | Carboxylamiodarone (M12) [cytosol] → Carboxylamiodarone (M12) [periplasm] | several | - | - | -
Carboxylamiodarone (M12) diffusion extracellular to periplasm | Carboxylamiodarone (M12) [extracellular space] ⇌ Carboxylamiodarone (M12) [periplasm] | several | - | - | -
Amiodarone Glucuronide (M16) diffusion extracellular to periplasm | Amiodarone Glucuronide (M16) [extracellular space] ⇌ Amiodarone Glucuronide (M16) [periplasm] | several | - | - | -
Glucuronate transport in via proton symport Amiodarone Glucuronide (M16), periplasmatic | Amiodarone Glucuronide (M16) [periplasm] + H+ [periplasm] → Amiodarone Glucuronide (M16) [cytosol] + H+ [cytosol] | several | - | - | -
beta-glucuronidase reaction product export Amiodarone, periplasmatic | Amiodarone [cytosol] → Amiodarone [periplasm] | several | - | - | -
Amiodarone diffusion extracellular to periplasm | Amiodarone [extracellular space] ⇌ Amiodarone [periplasm] | several | - | - | -
Amantadine M6 Glucuronide diffusion extracellular to periplasm | Amantadine M6 Glucuronide [extracellular space] ⇌ Amantadine M6 Glucuronide [periplasm] | several | - | - | -
Glucuronate transport in via proton symport Amantadine M6 Glucuronide, periplasmatic | Amantadine M6 Glucuronide [periplasm] + H+ [periplasm] → Amantadine M6 Glucuronide [cytosol] + H+ [cytosol] | several | - | - | -
beta-glucuronidase reaction product export Oxidation Product Of M3 M6, periplasmatic | Oxidation Product Of M3 M6 [cytosol] → Oxidation Product Of M3 M6 [periplasm] | several | - | - | -
Oxidation Product Of M3 M6 diffusion extracellular to periplasm | Oxidation Product Of M3 M6 [extracellular space] ⇌ Oxidation Product Of M3 M6 [periplasm] | several | - | - | -
4-Aminobenzoylglycine Glucuronide diffusion extracellular to periplasm | 4-Aminobenzoylglycine Glucuronide [extracellular space] ⇌ 4-Aminobenzoylglycine Glucuronide [periplasm] | several | - | - | -
Glucuronate transport in via proton symport 4-Aminobenzoylglycine Glucuronide, periplasmatic | 4-Aminobenzoylglycine Glucuronide [periplasm] + H+ [periplasm] → 4-Aminobenzoylglycine Glucuronide [cytosol] + H+ [cytosol] | several | - | - | -
beta-glucuronidase reaction product export 4-Aminobenzoylglycine, periplasmatic | 4-Aminobenzoylglycine [cytosol] → 4-Aminobenzoylglycine [periplasm] | several | - | - | -
4-Aminobenzoylglycine diffusion extracellular to periplasm | 4-Aminobenzoylglycine [extracellular space] ⇌ 4-Aminobenzoylglycine [periplasm] | several | - | - | -
7-Amino Nitrozepam diffusion extracellular to periplasm | 7-Amino Nitrozepam [extracellular space] ⇌ 7-Amino Nitrozepam [periplasm] | several | - | - | -
L-arabinose diffusion extracellular to periplasm | L-arabinose [extracellular space] ⇌ L-arabinose [periplasm] | several | - | - | -
L-arabinose transport via ABC system, periplasmatic | L-arabinose [periplasm] + ATP [cytosol] + H2O [cytosol] → ADP [cytosol] + L-arabinose [cytosol] + H+ [cytosol] + phosphate [cytosol] | several | 3.6.3.17 | - | -
L-arabinose transport via proton symport, periplasmatic | L-arabinose [periplasm] + H+ [periplasm] ⇌ L-arabinose [cytosol] + H+ [cytosol] | several | - | - | -
Arbutin diffusion extracellular to periplasm | Arbutin [extracellular space] ⇌ Arbutin [periplasm] | several | - | - | -
arbutin transport via PEP:Pyr PTS, periplasmatic | Arbutin [periplasm] + Phosphoenolpyruvate [cytosol] → Arbutin 6-phosphate [cytosol] + Pyruvate [cytosol] | several | - | - | -
L-arginine diffusion extracellular to periplasm | L-arginine [extracellular space] ⇌ L-arginine [periplasm] | several | - | - | -
Y+Lat2 Utilized Transport, periplasmatic | L-arginine [periplasm] + Ornithine [cytosol] ⇌ L-arginine [cytosol] + Ornithine [periplasm] | several | - | - | -
ornithine transport via ABC system, periplasmatic | ATP [cytosol] + H2O [cytosol] + Ornithine [periplasm] → ADP [cytosol] + H+ [cytosol] + Ornithine [cytosol] + phosphate [cytosol] | several | 3.6.3.21 | - | -
putrescine/ornithine antiporter, periplasmatic | Ornithine [cytosol] + Putrescine [periplasm] ⇌ Ornithine [periplasm] + Putrescine [cytosol] | several | - | - | -
Ornithine diffusion extracellular to periplasm | Ornithine [extracellular space] ⇌ Ornithine [periplasm] | several | - | - | -
putrescine excretion (cytosol to extracellular), periplasmatic | Putrescine [cytosol] → Putrescine [periplasm] | several | - | - | -
Putrescine-ABC transport, periplasmatic | ATP [cytosol] + H2O [cytosol] + Putrescine [periplasm] → ADP [cytosol] + H+ [cytosol] + phosphate [cytosol] + Putrescine [cytosol] | several | 3.6.3.31 | - | -
putrescine transport in via proton symport, periplasmatic | H+ [periplasm] + Putrescine [periplasm] → H+ [cytosol] + Putrescine [cytosol] | several | - | - | -
Putrescine diffusion extracellular to periplasm | Putrescine [extracellular space] ⇌ Putrescine [periplasm] | several | - | - | -
L-asparagine diffusion extracellular to periplasm | L-asparagine [extracellular space] ⇌ L-asparagine [periplasm] | several | - | - | -
L-asparagine reversible transport via proton symport, periplasmatic | L-asparagine [periplasm] + H+ [periplasm] ⇌ L-asparagine [cytosol] + H+ [cytosol] | several | - | - | -
arsenite diffusion extracellular to periplasm | arsenite [extracellular space] ⇌ arsenite [periplasm] | several | - | - | -
arsenite transport via diffusion, periplasmatic | arsenite [periplasm] ⇌ arsenite [cytosol] | several | - | - | -
arsenate diffusion extracellular to periplasm | arsenate [extracellular space] ⇌ arsenate [periplasm] | several | - | - | -
Arsenate transport via permease, periplasmatic | arsenate [periplasm] ⇌ arsenate [cytosol] | several | - | - | -
L-aspartate diffusion extracellular to periplasm | L-aspartate [extracellular space] ⇌ L-aspartate [periplasm] | several | - | - | -
L-aspartate transport via ABC system, periplasmatic | L-aspartate [periplasm] + ATP [cytosol] + H2O [cytosol] → ADP [cytosol] + L-aspartate [cytosol] + H+ [cytosol] + phosphate [cytosol] | several | 3.6.3.21 | - | -
Aspartate transport via proton symport (2 H) irreversible, periplasmatic | L-aspartate [periplasm] + 2 H+ [periplasm] → L-aspartate [cytosol] + 2 H+ [cytosol] | several | - | - | -
L-asparate transport via proton symport (3 H), periplasmatic | L-aspartate [periplasm] + 3 H+ [periplasm] → L-aspartate [cytosol] + 3 H+ [cytosol] | several | - | - | -
beta-glucuronidase reaction product export atorvastatin-acid, periplasmatic | atorvastatin-acid [cytosol] → atorvastatin-acid [periplasm] | several | - | - | -
atorvastatin-acid diffusion extracellular to periplasm | atorvastatin-acid [extracellular space] ⇌ atorvastatin-acid [periplasm] | several | - | - | -
atorvastatin-acyl-glucuronide / G2 diffusion extracellular to periplasm | atorvastatin-acyl-glucuronide / G2 [extracellular space] ⇌ atorvastatin-acyl-glucuronide / G2 [periplasm] | several | - | - | -
Glucuronate transport in via proton symport atorvastatin-acyl-glucuronide / G2, periplasmatic | atorvastatin-acyl-glucuronide / G2 [periplasm] + H+ [periplasm] → atorvastatin-acyl-glucuronide / G2 [cytosol] + H+ [cytosol] | several | - | - | -
atorvastatin-ether-glucuronide -G1 diffusion extracellular to periplasm | atorvastatin-ether-glucuronide -G1 [extracellular space] ⇌ atorvastatin-ether-glucuronide -G1 [periplasm] | several | - | - | -
Glucuronate transport in via proton symport atorvastatin-ether-glucuronide -G1, periplasmatic | atorvastatin-ether-glucuronide -G1 [periplasm] + H+ [periplasm] → atorvastatin-ether-glucuronide -G1 [cytosol] + H+ [cytosol] | several | - | - | -
atorvastatin-lactone-ether-glucuronide / G3 diffusion extracellular to periplasm | atorvastatin-lactone-ether-glucuronide / G3 [extracellular space] ⇌ atorvastatin-lactone-ether-glucuronide / G3 [periplasm] | several | - | - | -
Glucuronate transport in via proton symport atorvastatin-lactone-ether-glucuronide / G3, periplasmatic | atorvastatin-lactone-ether-glucuronide / G3 [periplasm] + H+ [periplasm] → atorvastatin-lactone-ether-glucuronide / G3 [cytosol] + H+ [cytosol] | several | - | - | -
beta-glucuronidase reaction product export atorvastatin-lactone, periplasmatic | atorvastatin-lactone [cytosol] → atorvastatin-lactone [periplasm] | several | - | - | -
atorvastatin-lactone diffusion extracellular to periplasm | atorvastatin-lactone [extracellular space] ⇌ atorvastatin-lactone [periplasm] | several | - | - | -
Bis-(P-Hydroxy-Phenyl)-Pyridyl-2-Methane Glucuronide diffusion extracellular to periplasm | Bis-(P-Hydroxy-Phenyl)-Pyridyl-2-Methane Glucuronide [extracellular space] ⇌ Bis-(P-Hydroxy-Phenyl)-Pyridyl-2-Methane Glucuronide [periplasm] | several | - | - | -
Glucuronate transport in via proton symport Bis-(P-Hydroxy-Phenyl)-Pyridyl-2-Methane Glucuronide, periplasmatic | Bis-(P-Hydroxy-Phenyl)-Pyridyl-2-Methane Glucuronide [periplasm] + H+ [periplasm] → Bis-(P-Hydroxy-Phenyl)-Pyridyl-2-Methane Glucuronide [cytosol] + H+ [cytosol] | several | - | - | -
beta-glucuronidase reaction product export (Bis-(P-Hydroxyphenyl)-Pyridyl-2-Methane, periplasmatic | (Bis-(P-Hydroxyphenyl)-Pyridyl-2-Methane [cytosol] → (Bis-(P-Hydroxyphenyl)-Pyridyl-2-Methane [periplasm] | several | - | - | -
(Bis-(P-Hydroxyphenyl)-Pyridyl-2-Methane diffusion extracellular to periplasm | (Bis-(P-Hydroxyphenyl)-Pyridyl-2-Methane [extracellular space] ⇌ (Bis-(P-Hydroxyphenyl)-Pyridyl-2-Methane [periplasm] | several | - | - | -
beta-glucuronidase reaction product export BILR 355, periplasmatic | BILR 355 [cytosol] → BILR 355 [periplasm] | several | - | - | -
BILR 355 diffusion extracellular to periplasm | BILR 355 [extracellular space] ⇌ BILR 355 [periplasm] | several | - | - | -
BILR M10 diffusion extracellular to periplasm | BILR M10 [extracellular space] ⇌ BILR M10 [periplasm] | several | - | - | -
Glucuronate transport in via proton symport BILR M10, periplasmatic | BILR M10 [periplasm] + H+ [periplasm] → BILR M10 [cytosol] + H+ [cytosol] | several | - | - | -
BILR M12 diffusion extracellular to periplasm | BILR M12 [extracellular space] ⇌ BILR M12 [periplasm] | several | - | - | -
Glucuronate transport in via proton symport BILR M12, periplasmatic | BILR M12 [periplasm] + H+ [periplasm] → BILR M12 [cytosol] + H+ [cytosol] | several | - | - | -
beta-glucuronidase reaction product export BILR M14, periplasmatic | BILR M14 [cytosol] → BILR M14 [periplasm] | several | - | - | -
BILR M14 diffusion extracellular to periplasm | BILR M14 [extracellular space] ⇌ BILR M14 [periplasm] | several | - | - | -
BILR M15 diffusion extracellular to periplasm | BILR M15 [extracellular space] ⇌ BILR M15 [periplasm] | several | - | - | -
Glucuronate transport in via proton symport BILR M15, periplasmatic | BILR M15 [periplasm] + H+ [periplasm] → BILR M15 [cytosol] + H+ [cytosol] | several | - | - | -
BILR M16 diffusion extracellular to periplasm | BILR M16 [extracellular space] ⇌ BILR M16 [periplasm] | several | - | - | -
Glucuronate transport in via proton symport BILR M16, periplasmatic | BILR M16 [periplasm] + H+ [periplasm] → BILR M16 [cytosol] + H+ [cytosol] | several | - | - | -
beta-glucuronidase reaction product export BILR M7, periplasmatic | BILR M7 [cytosol] → BILR M7 [periplasm] | several | - | - | -
BILR M7 diffusion extracellular to periplasm | BILR M7 [extracellular space] ⇌ BILR M7 [periplasm] | several | - | - | -
Bosentan Glucuronide diffusion extracellular to periplasm | Bosentan Glucuronide [extracellular space] ⇌ Bosentan Glucuronide [periplasm] | several | - | - | -
Glucuronate transport in via proton symport Bosentan Glucuronide, periplasmatic | Bosentan Glucuronide [periplasm] + H+ [periplasm] → Bosentan Glucuronide [cytosol] + H+ [cytosol] | several | - | - | -
beta-glucuronidase reaction product export Bosentan, periplasmatic | Bosentan [cytosol] → Bosentan [periplasm] | several | - | - | -
Bosentan diffusion extracellular to periplasm | Bosentan [extracellular space] ⇌ Bosentan [periplasm] | several | - | - | -
Biotin diffusion extracellular to periplasm | Biotin [extracellular space] ⇌ Biotin [periplasm] | several | - | - | -
Biotin uptake via permease (reversible), periplasmatic | Biotin [periplasm] ⇌ Biotin [cytosol] | several | - | - | -
butanesulfonate diffusion extracellular to periplasm | butanesulfonate [extracellular space] ⇌ butanesulfonate [periplasm] | several | - | - | -
butanesulfonate transport via ABC system, periplasmatic | ATP [cytosol] + butanesulfonate [periplasm] + H2O [cytosol] → ADP [cytosol] + butanesulfonate [cytosol] + H+ [cytosol] + phosphate [cytosol] | several | - | - | -
Benzamide transport via proton symport, periplasm | Benzamide [periplasm] + H+ [periplasm] ⇌ Benzamide [cytosol] + H+ [cytosol] | several | - | - | -
Benzoic Acid Glucuronide diffusion extracellular to periplasm | Benzoic Acid Glucuronide [extracellular space] ⇌ Benzoic Acid Glucuronide [periplasm] | several | - | - | -
Glucuronate transport in via proton symport Benzoic Acid Glucuronide, periplasmatic | Benzoic Acid Glucuronide [periplasm] + H+ [periplasm] → Benzoic Acid Glucuronide [cytosol] + H+ [cytosol] | several | - | - | -
beta-glucuronidase reaction product export Benzoate, periplasmatic | benzoate [cytosol] → benzoate [periplasm] | several | - | - | -
benzoate diffusion extracellular to periplasm | benzoate [extracellular space] ⇌ benzoate [periplasm] | several | - | - | -
chenodeoxycholate diffusion extracellular to periplasm | chenodeoxycholate [extracellular space] ⇌ chenodeoxycholate [periplasm] | several | - | - | -
Bile acid transport, chenodeoxycholate, periplasmatic | chenodeoxycholate [periplasm] + H+ [periplasm] ⇌ chenodeoxycholate [cytosol] + H+ [cytosol] | several | - | - | -
calcium(2+) diffusion extracellular to periplasm | calcium(2+) [extracellular space] ⇌ calcium(2+) [periplasm] | several | 3.6.3.8 | - | -
Calcium transport via proton antiport, irreversible, periplasmatic | calcium(2+) [periplasm] + H+ [cytosol] → calcium(2+) [cytosol] + H+ [periplasm] | several | - | - | -
S-carboxy ibuprofen glucuronide diffusion extracellular to periplasm | S-carboxy ibuprofen glucuronide [extracellular space] ⇌ S-carboxy ibuprofen glucuronide [periplasm] | several | - | - | -
Glucuronate transport in via proton symport (in),S-carboxy ibuprofen glucuronide, periplasmatic | S-carboxy ibuprofen glucuronide [periplasm] + H+ [periplasm] → S-carboxy ibuprofen glucuronide [cytosol] + H+ [cytosol] | several | - | - | -
beta-glucuronidase reaction product export,S-carboxy ibuprofen, periplasmatic | S-carboxy ibuprofen [cytosol] → S-carboxy ibuprofen [periplasm] | several | - | - | -
S-carboxy ibuprofen diffusion extracellular to periplasm | S-carboxy ibuprofen [extracellular space] ⇌ S-carboxy ibuprofen [periplasm] | several | - | - | -
Cob(I)alamin diffusion extracellular to periplasm | Cob(I)alamin [extracellular space] ⇌ Cob(I)alamin [periplasm] | several | - | - | -
Cob(1)alamin transport via ABC system, periplasmatic | ATP [cytosol] + Cob(I)alamin [periplasm] + H2O [cytosol] → ADP [cytosol] + Cob(I)alamin [cytosol] + H+ [cytosol] + phosphate [cytosol] | several | 3.6.3.33 | - | -
Cobalamin secretion, periplasmatic | Cob(I)alamin [cytosol] → Cob(I)alamin [periplasm] | several | - | - | -
Cob(II)alamin diffusion extracellular to periplasm | Cob(II)alamin [extracellular space] ⇌ Cob(II)alamin [periplasm] | several | - | - | -
Cob(II)alamin transport via ABC system, periplasmatic | ATP [cytosol] + Cob(II)alamin [periplasm] + H2O [cytosol] → ADP [cytosol] + Cob(II)alamin [cytosol] + H+ [cytosol] + phosphate [cytosol] | several | - | - | -
Carbamazepine Glucuronide diffusion extracellular to periplasm | Carbamazepine Glucuronide [extracellular space] ⇌ Carbamazepine Glucuronide [periplasm] | several | - | - | -
Glucuronate transport in via proton symport Carbamazepine Glucuronide, periplasmatic | Carbamazepine Glucuronide [periplasm] + H+ [periplasm] → Carbamazepine Glucuronide [cytosol] + H+ [cytosol] | several | - | - | -
beta-glucuronidase reaction product export Carbamazepine, periplasmatic | Carbamazepine [cytosol] → Carbamazepine [periplasm] | several | - | - | -
Carbamazepine diffusion extracellular to periplasm | Carbamazepine [extracellular space] ⇌ Carbamazepine [periplasm] | several | - | - | -
cadmium transport out via ABC system, periplasmatic | ATP [cytosol] + Cadmium [cytosol] + H2O [cytosol] → ADP [cytosol] + Cadmium [periplasm] + H+ [cytosol] + phosphate [cytosol] | several | - | - | -
Cadmium diffusion extracellular to periplasm | Cadmium [extracellular space] ⇌ Cadmium [periplasm] | several | - | - | -
CD6168 Glucuronide diffusion extracellular to periplasm | CD6168 Glucuronide [extracellular space] ⇌ CD6168 Glucuronide [periplasm] | several | - | - | -
Glucuronate transport in via proton symport CD6168 Glucuronide, periplasmatic | CD6168 Glucuronide [periplasm] + H+ [periplasm] → CD6168 Glucuronide [cytosol] + H+ [cytosol] | several | - | - | -
beta-glucuronidase reaction product export CD6168, periplasmatic | CD6168 [cytosol] → CD6168 [periplasm] | several | - | - | -
CD6168 diffusion extracellular to periplasm | CD6168 [extracellular space] ⇌ CD6168 [periplasm] | several | - | - | -
L-cysteinylglycine diffusion extracellular to periplasm | L-cysteinylglycine [extracellular space] ⇌ L-cysteinylglycine [periplasm] | several | - | - | -
L-cysteinylglycine transport via ABC system, periplasmatic | ATP [cytosol] + L-cysteinylglycine [periplasm] + H2O [cytosol] → ADP [cytosol] + L-cysteinylglycine [cytosol] + H+ [cytosol] + phosphate [cytosol] | several | - | - | -
Chloramphenicol 3-Glucuronide diffusion extracellular to periplasm | Chloramphenicol 3-Glucuronide [extracellular space] ⇌ Chloramphenicol 3-Glucuronide [periplasm] | several | - | - | -
Glucuronate transport in via proton symport Chloramphenicol 3-Glucuronide, periplasmatic | Chloramphenicol 3-Glucuronide [periplasm] + H+ [periplasm] → Chloramphenicol 3-Glucuronide [cytosol] + H+ [cytosol] | several | - | - | -
beta-glucuronidase reaction product export Chloramphenicol, periplasmatic | Chloramphenicol [cytosol] → Chloramphenicol [periplasm] | several | - | - | -
Chloramphenicol diffusion extracellular to periplasm | Chloramphenicol [extracellular space] ⇌ Chloramphenicol [periplasm] | several | - | - | -
Cholate diffusion extracellular to periplasm | Cholate [extracellular space] ⇌ Cholate [periplasm] | several | - | - | -
Bile acid transport, cholate, periplasmatic | Cholate [periplasm] + H+ [periplasm] ⇌ Cholate [cytosol] + H+ [cytosol] | several | - | - | -
Choline diffusion extracellular to periplasm | Choline [extracellular space] ⇌ Choline [periplasm] | several | - | - | -
choline transport via proton symport, reversible, periplasmatic | Choline [periplasm] + H+ [periplasm] ⇌ Choline [cytosol] + H+ [cytosol] | several | - | - | -
Citrate diffusion extracellular to periplasm | Citrate [extracellular space] ⇌ Citrate [periplasm] | several | - | - | -
Citrate transport via succinate antiport, periplasmatic | Citrate [periplasm] + Succinate [cytosol] ⇌ Citrate [cytosol] + Succinate [periplasm] | several | - | - | -
succinate transport via proton symport (2 H), periplasmatic | 2 H+ [periplasm] + Succinate [periplasm] → 2 H+ [cytosol] + Succinate [cytosol] | several | - | - | -
Succinate transport via diffusion, periplasmatic | Succinate [cytosol] ⇌ Succinate [periplasm] | several | - | - | -
Succintate transport via proton symport (3 H), periplasmatic | 3 H+ [periplasm] + Succinate [periplasm] → 3 H+ [cytosol] + Succinate [cytosol] | several | - | - | -
Succinate diffusion extracellular to periplasm | Succinate [extracellular space] ⇌ Succinate [periplasm] | several | - | - | -
Carboxycelecoxib Glucuronide diffusion extracellular to periplasm | Carboxycelecoxib Glucuronide [extracellular space] ⇌ Carboxycelecoxib Glucuronide [periplasm] | several | - | - | -
Glucuronate transport in via proton symport Carboxycelecoxib Glucuronide, periplasmatic | Carboxycelecoxib Glucuronide [periplasm] + H+ [periplasm] → Carboxycelecoxib Glucuronide [cytosol] + H+ [cytosol] | several | - | - | -
beta-glucuronidase reaction product export Carboxycelecoxib, periplasmatic | Carboxycelecoxib [cytosol] → Carboxycelecoxib [periplasm] | several | - | - | -
Carboxycelecoxib diffusion extracellular to periplasm | Carboxycelecoxib [extracellular space] ⇌ Carboxycelecoxib [periplasm] | several | - | - | -
Celecoxib Glucuronide diffusion extracellular to periplasm | Celecoxib Glucuronide [extracellular space] ⇌ Celecoxib Glucuronide [periplasm] | several | - | - | -
Glucuronate transport in via proton symport Celecoxib Glucuronide, periplasmatic | Celecoxib Glucuronide [periplasm] + H+ [periplasm] → Celecoxib Glucuronide [cytosol] + H+ [cytosol] | several | - | - | -
beta-glucuronidase reaction product export Celecoxib, periplasmatic | Celecoxib [cytosol] → Celecoxib [periplasm] | several | - | - | -
Celecoxib diffusion extracellular to periplasm | Celecoxib [extracellular space] ⇌ Celecoxib [periplasm] | several | - | - | -
beta-glucuronidase reaction product export Clopidogrel Carboxylic Acid, periplasmatic | Clopidogrel Carboxylic Acid [cytosol] → Clopidogrel Carboxylic Acid [periplasm] | several | - | - | -
Clopidogrel Carboxylic Acid diffusion extracellular to periplasm | Clopidogrel Carboxylic Acid [extracellular space] ⇌ Clopidogrel Carboxylic Acid [periplasm] | several | - | - | -
Clopidogrel Acyl-Beta-D-Glucuronide diffusion extracellular to periplasm | Clopidogrel Acyl-Beta-D-Glucuronide [extracellular space] ⇌ Clopidogrel Acyl-Beta-D-Glucuronide [periplasm] | several | - | - | -
Glucuronate transport in via proton symport Clopidogrel Acyl-Beta-D-Glucuronide, periplasmatic | Clopidogrel Acyl-Beta-D-Glucuronide [periplasm] + H+ [periplasm] → Clopidogrel Acyl-Beta-D-Glucuronide [cytosol] + H+ [cytosol] | several | - | - | -
Chloride diffusion extracellular to periplasm | Chloride [extracellular space] ⇌ Chloride [periplasm] | several | - | - | -
Major Facilitator(MFS) TCDB:2.A.1.14.6, periplasmatic | Chloride [periplasm] ⇌ Chloride [cytosol] | several | - | - | -
carbon dioxide diffusion extracellular to periplasm | CO2 [extracellular space] ⇌ CO2 [periplasm] | several | - | - | -
CO2 Transporter via Diffusion, periplasmatic | CO2 [periplasm] ⇌ CO2 [cytosol] | several | - | - | -
Co2+ diffusion extracellular to periplasm | Co2+ [extracellular space] ⇌ Co2+ [periplasm] | several | - | - | -
cobalt transport in/out via permease (no H+), periplasmatic | Co2+ [cytosol] ⇌ Co2+ [periplasm] | several | - | - | -
L-Carnitine diffusion extracellular to periplasm | L-Carnitine [extracellular space] ⇌ L-Carnitine [periplasm] | several | - | - | -
Carnitine/butyrobetaine antiporter, periplasmatic | L-Carnitine [periplasm] + gamma-butyrobetaine [cytosol] ⇌ L-Carnitine [cytosol] + gamma-butyrobetaine [periplasm] | several | - | - | -
gamma-butyrobetaine diffusion extracellular to periplasm | gamma-butyrobetaine [extracellular space] ⇌ gamma-butyrobetaine [periplasm] | several | - | - | -
beta-glucuronidase reaction product export cerivastatin-M1, periplasmatic | cerivastatin-M1 [cytosol] → cerivastatin-M1 [periplasm] | several | - | - | -
cerivastatin-M1 diffusion extracellular to periplasm | cerivastatin-M1 [extracellular space] ⇌ cerivastatin-M1 [periplasm] | several | - | - | -
beta-glucuronidase reaction product export cerivastatin-M23, periplasmatic | cerivastatin-M23 [cytosol] → cerivastatin-M23 [periplasm] | several | - | - | -
cerivastatin-M23 diffusion extracellular to periplasm | cerivastatin-M23 [extracellular space] ⇌ cerivastatin-M23 [periplasm] | several | - | - | -
cytosine diffusion extracellular to periplasm | cytosine [extracellular space] ⇌ cytosine [periplasm] | several | - | - | -
cytosine transport in via proton symport, periplasmatic | cytosine [periplasm] + H+ [periplasm] → cytosine [cytosol] + H+ [cytosol] | several | - | - | -
crotonobetaine diffusion extracellular to periplasm | crotonobetaine [extracellular space] ⇌ crotonobetaine [periplasm] | several | - | - | -
Crotonobetaine transport, periplasmatic | crotonobetaine [cytosol] → crotonobetaine [periplasm] | several | - | - | -
Cu2+ diffusion extracellular to periplasm | Cu2+ [extracellular space] ⇌ Cu2+ [periplasm] | several | - | - | -
Copper transport via ABC system, periplasmatic | ATP [cytosol] + Cu2+ [periplasm] + H2O [cytosol] → ADP [cytosol] + Cu2+ [cytosol] + H+ [cytosol] + phosphate [cytosol] | several | - | - | -
Copper export via ATPase, periplasmatic | ATP [cytosol] + Cu2+ [cytosol] + H2O [cytosol] → ADP [cytosol] + Cu2+ [periplasm] + H+ [cytosol] + phosphate [cytosol] | several | - | - | -

Subsystem: Transport, periplasmatic